A KEGG organism pathway
Organism: Tolypothrix tenuis (Prokaryotes > Bacteria > Cyanobacteriota > Tolypothrix) (part 2 of 2)
Derived from the reference map by orthology, which does not show that the pathway is active here.

Reaction sequence 11 (genes listed for only part of it):
5) Adenosyl cobinamide phosphate => Adenosine-GDP-cobinamide. Adenosyl cobinamide phosphate + GTP <=> Adenosine-GDP-cobinamide + Diphosphate (R05222, EC 2.7.7.62). Catalysed by adenosylcobinamide kinase / adenosylcobinamide-phosphate guanylyltransferase: NIES37_40420.
6) New starting compound: Dimethylbenzimidazole => N1-(5-Phospho-alpha-D-ribosyl)-5,6-dimethylbenzimidazole. Reaction R04148. No gene is listed for this step.
7) N1-(5-Phospho-alpha-D-ribosyl)-5,6-dimethylbenzimidazole => alpha-Ribazole. Reaction R04594. No gene is listed for this step.
8) Adenosine-GDP-cobinamide + alpha-Ribazole => Cobamide coenzyme. Cobamide coenzyme + GMP <=> Adenosine-GDP-cobinamide + alpha-Ribazole (R05223, EC 2.7.8.26). Catalysed by adenosylcobinamide-GDP ribazoletransferase: cobS (NIES37_21920).

Reaction sequence 12:
1) L-Glutamine => Carbamoyl phosphate. 2 ATP + L-Glutamine + HCO3- + H2O <=> 2 ADP + Orthophosphate + L-Glutamate + Carbamoyl phosphate (R00575, EC 6.3.5.5). Catalysed by carbamoyl-phosphate synthase large subunit: carB (NIES37_56500); carbamoyl-phosphate synthase small subunit: NIES37_21750.
2) Carbamoyl phosphate => N-Carbamoyl-L-aspartate. Carbamoyl phosphate + L-Aspartate <=> Orthophosphate + N-Carbamoyl-L-aspartate (R01397, EC 2.1.3.2). Catalysed by aspartate carbamoyltransferase catalytic subunit: pyrB (NIES37_50890).
3) N-Carbamoyl-L-aspartate => (S)-Dihydroorotate. (S)-Dihydroorotate + H2O <=> N-Carbamoyl-L-aspartate (R01993, EC 3.5.2.3). Catalysed by dihydroorotase: NIES37_01030, NIES37_05900.
4) (S)-Dihydroorotate => Orotate. (S)-Dihydroorotate + Quinone <=> Orotate + Hydroquinone (R01868, EC 1.3.5.2). Catalysed by dihydroorotate dehydrogenase: NIES37_47300.
5) Orotate + 5-Phospho-alpha-D-ribose 1-diphosphate => Orotidine 5'-phosphate. Orotidine 5'-phosphate + Diphosphate <=> Orotate + 5-Phospho-alpha-D-ribose 1-diphosphate (R01870, EC 2.4.2.10). Catalysed by orotate phosphoribosyltransferase: NIES37_11560; uridine monophosphate synthetase: NIES37_07520.
6) Orotidine 5'-phosphate => UMP. Orotidine 5'-phosphate <=> UMP + CO2 (R00965, EC 4.1.1.23). Catalysed by orotidine-5'-phosphate decarboxylase: NIES37_22890; uridine monophosphate synthetase: NIES37_07520.

Reaction sequence 13 (genes listed for only part of it):
1) Sulfur-carrier protein => Adenylyl-[sulfur-carrier protein]. Reaction R07459. No gene is listed for this step.
2) Adenylyl-[sulfur-carrier protein] => Thiocarboxy-[sulfur-carrier protein]. Reaction R07461. No gene is listed for this step.
3) New starting compound: L-Tyrosine => Iminoglycine. Reaction R10246. No gene is listed for this step.
4) 1-Deoxy-D-xylulose 5-phosphate + Iminoglycine + Thiocarboxy-[sulfur-carrier protein] => 2-[(2R,5Z)-2-Carboxy-4-methylthiazol-5(2H)-ylidene]ethyl phosphate. 1-Deoxy-D-xylulose 5-phosphate + Iminoglycine + Thiocarboxy-[sulfur-carrier protein] <=> 2-[(2R,5Z)-2-Carboxy-4-methylthiazol-5(2H)-ylidene]ethyl phosphate + Sulfur-carrier protein + 2 H2O (R10247, EC 2.8.1.10). Catalysed by thiazole synthase: thiG (NIES37_24530).
5) 2-[(2R,5Z)-2-Carboxy-4-methylthiazol-5(2H)-ylidene]ethyl phosphate => 2-(2-Carboxy-4-methylthiazol-5-yl)ethyl phosphate. Reaction R09977. No gene is listed for this step.
6) New starting compound: Aminoimidazole ribotide => 4-Amino-2-methyl-5-(phosphooxymethyl)pyrimidine. Aminoimidazole ribotide + S-Adenosyl-L-methionine <=> 4-Amino-2-methyl-5-(phosphooxymethyl)pyrimidine + 5'-Deoxyadenosine + L-Methionine + Formate + CO (R03472, EC 4.1.99.17). Catalysed by phosphomethylpyrimidine synthase: NIES37_11520.
7) 4-Amino-2-methyl-5-(phosphooxymethyl)pyrimidine => 4-Amino-5-hydroxymethyl-2-methylpyrimidine diphosphate. ATP + 4-Amino-2-methyl-5-(phosphooxymethyl)pyrimidine <=> ADP + 4-Amino-5-hydroxymethyl-2-methylpyrimidine diphosphate (R04509, EC 2.7.4.7). Catalysed by hydroxymethylpyrimidine/phosphomethylpyrimidine kinase: NIES37_06080.
8) 4-Amino-5-hydroxymethyl-2-methylpyrimidine diphosphate + 2-(2-Carboxy-4-methylthiazol-5-yl)ethyl phosphate => Thiamin monophosphate. 4-Amino-5-hydroxymethyl-2-methylpyrimidine diphosphate + 2-(2-Carboxy-4-methylthiazol-5-yl)ethyl phosphate <=> Thiamin monophosphate + Diphosphate + CO2 (R10712, EC 2.5.1.3). Catalysed by thiamine-phosphate pyrophosphorylase: NIES37_20010.
9) Thiamin monophosphate => Thiamin diphosphate. ATP + Thiamin monophosphate <=> ADP + Thiamin diphosphate (R00617, EC 2.7.4.16). Catalysed by thiamine-monophosphate kinase: NIES37_49720.

Reaction sequence 14 (genes listed for only part of it):
1) L-Aspartate => Iminoaspartate. L-Aspartate + Oxygen <=> Iminoaspartate + Hydrogen peroxide (R00481, EC 1.4.3.16). Catalysed by L-aspartate oxidase: NIES37_63350.
2) Iminoaspartate => Quinolinate. Reaction R04292. No gene is listed for this step.
3) Quinolinate => Nicotinate D-ribonucleotide. Nicotinate D-ribonucleotide + Diphosphate + CO2 <=> Quinolinate + 5-Phospho-alpha-D-ribose 1-diphosphate (R03348, EC 2.4.2.19). Catalysed by nicotinate-nucleotide pyrophosphorylase (carboxylating): NIES37_45140.
4) Nicotinate D-ribonucleotide => Deamino-NAD+. ATP + Nicotinate D-ribonucleotide <=> Diphosphate + Deamino-NAD+ (R03005, EC 2.7.7.18). Catalysed by nicotinate-nucleotide adenylyltransferase: NIES37_48550, NIES37_49740.
5) Deamino-NAD+ => NAD+. ATP + Deamino-NAD+ + L-Glutamine + H2O <=> AMP + Diphosphate + NAD+ + L-Glutamate (R00257, EC 6.3.5.1). Catalysed by NAD+ synthase (glutamine-hydrolysing): NIES37_48530.

Reaction sequence 15 (genes listed for only part of it):
1) L-Valine <=> 3-Methyl-2-oxobutanoic acid. Reaction R01214. No gene is listed for this step.
2) 3-Methyl-2-oxobutanoic acid => 2-Dehydropantoate. 5,10-Methylenetetrahydrofolate + 3-Methyl-2-oxobutanoic acid + H2O <=> Tetrahydrofolate + 2-Dehydropantoate (R01226, EC 2.1.2.11). Catalysed by 3-methyl-2-oxobutanoate hydroxymethyltransferase: NIES37_03970.
3) 2-Dehydropantoate => (R)-Pantoate. (R)-Pantoate + NADP+ <=> 2-Dehydropantoate + NADPH + H+ (R02472, EC 1.1.1.169). Catalysed by 2-dehydropantoate 2-reductase: NIES37_28770.
4) New starting compound: L-Aspartate => beta-Alanine. L-Aspartate <=> beta-Alanine + CO2 (R00489, EC 4.1.1.11). Catalysed by aspartate 1-decarboxylase: NIES37_18760.
5) (R)-Pantoate + beta-Alanine => Pantothenate. ATP + (R)-Pantoate + beta-Alanine <=> AMP + Diphosphate + Pantothenate (R02473, EC 6.3.2.1). Catalysed by pantoate ligase / CMP/dCMP kinase: NIES37_35290.

Reaction sequence 16 (genes listed for only part of it):
1) GTP => (8S)-3',8-Cyclo-7,8-dihydroguanosine 5'-triphosphate. GTP + S-Adenosyl-L-methionine + Reduced acceptor <=> (8S)-3',8-Cyclo-7,8-dihydroguanosine 5'-triphosphate + 5'-Deoxyadenosine + L-Methionine + Acceptor (R09394, EC 4.1.99.22). Catalysed by GTP 3',8-cyclase: NIES37_56000.
2) (8S)-3',8-Cyclo-7,8-dihydroguanosine 5'-triphosphate => Precursor Z. Reaction R11372. No gene is listed for this step.
3) Precursor Z => Molybdopterin. Precursor Z + 2 Thiocarboxy-[sulfur-carrier protein] <=> Molybdopterin + 2 Sulfur-carrier protein (R09395, EC 2.8.1.12). Catalysed by molybdopterin synthase catalytic subunit: NIES37_44440.
4) Molybdopterin => Adenylated molybdopterin. ATP + Molybdopterin <=> Diphosphate + Adenylated molybdopterin (R09726, EC 2.7.7.75). Catalysed by molybdopterin adenylyltransferase: NIES37_53580.
5) Adenylated molybdopterin => Molybdoenzyme molybdenum cofactor. Adenylated molybdopterin + Molybdate <=> Molybdoenzyme molybdenum cofactor + AMP + H2O (R09735, EC 2.10.1.1). Catalysed by molybdopterin molybdotransferase: NIES37_19870.

Reaction sequence 17 (genes listed for only part of it):
1) Tetrahydrofolate => 5,10-Methylenetetrahydrofolate. 5,10-Methylenetetrahydrofolate + Glycine + H2O <=> Tetrahydrofolate + L-Serine (R00945, EC 2.1.2.1). Catalysed by glycine hydroxymethyltransferase: NIES37_03070.
2) 5,10-Methylenetetrahydrofolate <=> 5,10-Methenyltetrahydrofolate. 5,10-Methylenetetrahydrofolate + NADP+ <=> 5,10-Methenyltetrahydrofolate + NADPH (R01220, EC 1.5.1.5). Catalysed by methylenetetrahydrofolate dehydrogenase (NADP+) / methenyltetrahydrofolate cyclohydrolase: NIES37_34600.
3) 5,10-Methenyltetrahydrofolate <=> 10-Formyltetrahydrofolate. 5,10-Methenyltetrahydrofolate + H2O <=> 10-Formyltetrahydrofolate + H+ (R01655, EC 3.5.4.9). Catalysed by methylenetetrahydrofolate dehydrogenase (NADP+) / methenyltetrahydrofolate cyclohydrolase: NIES37_34600.
4) 10-Formyltetrahydrofolate => Tetrahydrofolate. Reaction R00943. No gene is listed for this step.

Further reactions:
* Chorismate <=> 4-Hydroxybenzoate. 4-Hydroxybenzoate + Pyruvate <=> Chorismate (R01302, EC 4.1.3.40). Catalysed by chorismate lyase: NIES37_18060.
* 4-Hydroxybenzoate + all-trans-Polyprenyl diphosphate => 4-Hydroxy-3-polyprenylbenzoate. all-trans-Polyprenyl diphosphate + 4-Hydroxybenzoate <=> 4-Hydroxy-3-polyprenylbenzoate + Diphosphate (R05000, EC 2.5.1.39). Catalysed by 4-hydroxybenzoate polyprenyltransferase: ubiA_1 (NIES37_05040).
* 4-Hydroxy-3-polyprenylbenzoate => 2-Polyprenylphenol. 2-Polyprenylphenol + CO2 <=> 4-Hydroxy-3-polyprenylbenzoate (R04985, EC 4.1.1.98). Catalysed by 4-hydroxy-3-polyprenylbenzoate decarboxylase: NIES37_51350; flavin prenyltransferase: NIES37_06180.
* 2-Polyprenyl-6-methoxyphenol => 2-Methoxy-6-all-trans-polyprenyl-1,4-benzoquinol. 2-Polyprenyl-6-methoxyphenol + Oxygen <=> 2-Methoxy-6-all-trans-polyprenyl-1,4-benzoquinol + H2O (R12658, EC 1.14.13.-). Catalysed by 2-octaprenyl-6-methoxyphenol hydroxylase: NIES37_52680.
* Coproporphyrin III => Fe-coproporphyrin III. Fe-coproporphyrin III + 2 H+ <=> Coproporphyrin III + Fe2+ (R11329, EC 4.99.1.9). Catalysed by protoporphyrin/coproporphyrin ferrochelatase: NIES37_03120, NIES37_08210.
* L-Kynurenine => 3-Hydroxy-L-kynurenine. L-Kynurenine + Oxygen + NADPH + H+ <=> 3-Hydroxy-L-kynurenine + NADP+ + H2O (R01960, EC 1.14.13.9). Catalysed by kynurenine 3-monooxygenase: NIES37_59150.
* D-Fructose 6-phosphate => D-Mannose 6-phosphate. D-Mannose 6-phosphate <=> D-Fructose 6-phosphate (R00772, EC 5.3.1.8). Catalysed by mannose-6-phosphate isomerase: NIES37_20140, NIES37_57490.
* D-Mannose 1-phosphate => GDP-mannose. GTP + D-Mannose 1-phosphate <=> Diphosphate + GDP-mannose (R00885, EC 2.7.7.13). Catalysed by mannose-1-phosphate guanylyltransferase: NIES37_06670.
* 7,8-Dihydroneopterin => 6-(Hydroxymethyl)-7,8-dihydropterin. 7,8-Dihydroneopterin <=> Glycolaldehyde + 6-(Hydroxymethyl)-7,8-dihydropterin (R03504, EC 4.1.2.25). Catalysed by 7,8-dihydroneopterin aldolase/epimerase/oxygenase: NIES37_04220.
* 6-(Hydroxymethyl)-7,8-dihydropterin => Dihydropteroate. 6-(Hydroxymethyl)-7,8-dihydropterin + 4-Aminobenzoate <=> Dihydropteroate + H2O (R03066, EC 2.5.1.15). Catalysed by dihydropteroate synthase: NIES37_07820.
* 6-Hydroxymethyl-7,8-dihydropterin diphosphate => Dihydropteroate. 6-Hydroxymethyl-7,8-dihydropterin diphosphate + 4-Aminobenzoate <=> Diphosphate + Dihydropteroate (R03067, EC 2.5.1.15). Catalysed by dihydropteroate synthase: NIES37_07820.
* Dihydropteroate => Dihydrofolate. ATP + Dihydropteroate + L-Glutamate <=> ADP + Orthophosphate + Dihydrofolate (R02237, EC 6.3.2.12, 6.3.2.17). Catalysed by dihydrofolate synthase / folylpolyglutamate synthase: NIES37_09050.
* D-Glucose 1-phosphate => UDP-glucose. UTP + D-Glucose 1-phosphate <=> Diphosphate + UDP-glucose (R00289, EC 2.7.7.9). Catalysed by UTP--glucose-1-phosphate uridylyltransferase: NIES37_45600.
* UDP-glucose => UDP-glucuronate. UDP-glucose + H2O + 2 NAD+ <=> UDP-glucuronate + 2 NADH + 2 H+ (R00286, EC 1.1.1.22). Catalysed by UDPglucose 6-dehydrogenase: NIES37_11280.
* 2-Oxo-3-hydroxy-4-phosphobutanoate <=> O-Phospho-4-hydroxy-L-threonine. O-Phospho-4-hydroxy-L-threonine + 2-Oxoglutarate <=> 2-Oxo-3-hydroxy-4-phosphobutanoate + L-Glutamate (R05085, EC 2.6.1.52). Catalysed by phosphoserine aminotransferase: NIES37_59090.
* 3-Amino-2-oxopropyl phosphate => Pyridoxine phosphate. 3-Amino-2-oxopropyl phosphate + 1-Deoxy-D-xylulose 5-phosphate <=> Pyridoxine phosphate + Orthophosphate + 2 H2O (R05838, EC 2.6.99.2). Catalysed by pyridoxine 5-phosphate synthase: NIES37_34540.
* Pyridoxine phosphate => Pyridoxal phosphate. Pyridoxine phosphate + Oxygen <=> Hydrogen peroxide + Pyridoxal phosphate (R00278, EC 1.4.3.5). Catalysed by pyridoxamine 5'-phosphate oxidase: NIES37_06640, NIES37_53360.
* D-4'-Phosphopantothenate => (R)-4'-Phosphopantothenoyl-L-cysteine. CTP + D-4'-Phosphopantothenate + L-Cysteine <=> CMP + Diphosphate + (R)-4'-Phosphopantothenoyl-L-cysteine (R04231, EC 6.3.2.5). Catalysed by phosphopantothenoylcysteine decarboxylase / phosphopantothenate---cysteine ligase: NIES37_29200.
* (R)-4'-Phosphopantothenoyl-L-cysteine => Pantetheine 4'-phosphate. (R)-4'-Phosphopantothenoyl-L-cysteine <=> Pantetheine 4'-phosphate + CO2 (R03269, EC 4.1.1.36). Catalysed by phosphopantothenoylcysteine decarboxylase / phosphopantothenate---cysteine ligase: NIES37_29200.
* 5-Amino-6-(1-D-ribitylamino)uracil => 5-Amino-5-(4-hydroxybenzyl)-6-(D-ribitylimino)-5,6-dihydrouracil. 5-Amino-6-(1-D-ribitylamino)uracil + L-Tyrosine + S-Adenosyl-L-methionine <=> 5-Amino-5-(4-hydroxybenzyl)-6-(D-ribitylimino)-5,6-dihydrouracil + Iminoglycine + L-Methionine + 5'-Deoxyadenosine (R12161, EC 2.5.1.147). Catalysed by 5-amino-6-(D-ribitylamino)uracil---L-tyrosine 4-hydroxyphenyl transferase: NIES37_05500.
* 5-Amino-5-(4-hydroxybenzyl)-6-(D-ribitylimino)-5,6-dihydrouracil => 7,8-Didemethyl-8-hydroxy-5-deazariboflavin. 5-Amino-5-(4-hydroxybenzyl)-6-(D-ribitylimino)-5,6-dihydrouracil + S-Adenosyl-L-methionine <=> 7,8-Didemethyl-8-hydroxy-5-deazariboflavin + Ammonia + L-Methionine + 5'-Deoxyadenosine (R12162, EC 4.3.1.32). Catalysed by 7,8-didemethyl-8-hydroxy-5-deazariboflavin synthase: NIES37_59420.
* 7,8-Diaminononanoate => Dethiobiotin. ATP + 7,8-Diaminononanoate + CO2 <=> ADP + Orthophosphate + Dethiobiotin (R03182, EC 6.3.3.3). Catalysed by dethiobiotin synthetase: NIES37_09630.
* (2R)-O-Phospho-3-sulfolactate => (2R)-3-Sulfolactate. (2R)-O-Phospho-3-sulfolactate + H2O <=> (2R)-3-Sulfolactate + Orthophosphate (R05789, EC 3.1.3.71). Catalysed by 2-phosphosulfolactate phosphatase: NIES37_34790, NIES37_35900.
* Pantothenate => D-4'-Phosphopantothenate. ATP + Pantothenate <=> ADP + D-4'-Phosphopantothenate (R03018, EC 2.7.1.33). Catalysed by type III pantothenate kinase: NIES37_56910.
* Dephospho-CoA => CoA. ATP + Dephospho-CoA <=> ADP + CoA (R00130, EC 2.7.1.24). Catalysed by dephospho-CoA kinase: NIES37_61240.
* 3-Aminopropanal => beta-Alanine. 3-Aminopropanal + NAD+ + H2O <=> beta-Alanine + NADH + H+ (R00904, EC 1.2.1.3). Catalysed by aldehyde dehydrogenase (NAD+): NIES37_00160, NIES37_42040.
* gamma-L-Glutamyl-L-cysteine => Glutathione. ATP + gamma-L-Glutamyl-L-cysteine + Glycine <=> ADP + Orthophosphate + Glutathione (R00497, EC 6.3.2.3). Catalysed by glutathione synthase: NIES37_14170.
* 7,8-Dihydroneopterin 3'-triphosphate => 7,8-Dihydroneopterin. 7,8-Dihydroneopterin 3'-triphosphate + 3 H2O <=> 7,8-Dihydroneopterin + 3 Orthophosphate (R04620, EC 3.1.3.1). Catalysed by alkaline phosphatase D: NIES37_51730.
* Chorismate => 4-Amino-4-deoxychorismate. Chorismate + L-Glutamine <=> 4-Amino-4-deoxychorismate + L-Glutamate (R01716, EC 2.6.1.85). Catalysed by para-aminobenzoate synthetase component I: NIES37_48050.
* 4-Amino-4-deoxychorismate => 4-Aminobenzoate. 4-Amino-4-deoxychorismate <=> 4-Aminobenzoate + Pyruvate (R05553, EC 4.1.3.38). Catalysed by 4-amino-4-deoxychorismate lyase: NIES37_30660.
* Phytyl diphosphate + Homogentisate => 2-Methyl-6-phytylquinol. Phytyl diphosphate + Homogentisate <=> 2-Methyl-6-phytylquinol + Diphosphate + CO2 (R07500, EC 2.5.1.115). Catalysed by homogentisate phytyltransferase / homogentisate geranylgeranyltransferase: ubiA_2 (NIES37_61200).
* 2,3-Dimethyl-5-phytylquinol <=> gamma-Tocopherol (R07502, EC 5.5.1.24). Catalysed by tocopherol cyclase: NIES37_02210.
* gamma-Tocopherol => alpha-Tocopherol. S-Adenosyl-L-methionine + gamma-Tocopherol <=> S-Adenosyl-L-homocysteine + alpha-Tocopherol (R07236, EC 2.1.1.95). Catalysed by tocopherol O-methyltransferase: NIES37_61190.
* 2-Methyl-6-phytylquinol <=> delta-Tocopherol (R07503, EC 5.5.1.24). Catalysed by tocopherol cyclase: NIES37_02210.
* delta-Tocopherol => beta-Tocopherol. delta-Tocopherol + S-Adenosyl-L-methionine <=> beta-Tocopherol + S-Adenosyl-L-homocysteine (R07504, EC 2.1.1.95). Catalysed by tocopherol O-methyltransferase: NIES37_61190.
* Heme => Heme O. Heme + H2O + trans,trans-Farnesyl diphosphate <=> Heme O + Diphosphate (R07411, EC 2.5.1.141). Catalysed by heme o synthase: NIES37_41540.
* Heme O => Heme A. Heme O + H2O + 2 Acceptor <=> Heme A + 2 Reduced acceptor (R07412, EC 1.17.99.9). Catalysed by heme a synthase: NIES37_41530.
* GTP => 7,8-Dihydroneopterin 3'-triphosphate. GTP + H2O <=> 7,8-Dihydroneopterin 3'-triphosphate + Formate (R00424, EC 3.5.4.16). Catalysed by GTP cyclohydrolase IA: NIES37_04860.
* 7,8-Dihydroneopterin 3'-triphosphate => 6-Pyruvoyltetrahydropterin. 7,8-Dihydroneopterin 3'-triphosphate <=> 6-Pyruvoyltetrahydropterin + Triphosphate (R04286, EC 4.2.3.12). Catalysed by 6-pyruvoyltetrahydropterin/6-carboxytetrahydropterin synthase: NIES37_54570, NIES37_57800.
* 4-Methyl-5-(2-phosphooxyethyl)thiazole + 4-Amino-5-hydroxymethyl-2-methylpyrimidine diphosphate => Thiamin monophosphate. 4-Amino-5-hydroxymethyl-2-methylpyrimidine diphosphate + 4-Methyl-5-(2-phosphooxyethyl)thiazole <=> Diphosphate + Thiamin monophosphate (R03223, EC 2.5.1.3). Catalysed by thiamine-phosphate pyrophosphorylase: NIES37_20010.
* NAD+ => NADP+. ATP + NAD+ <=> ADP + NADP+ (R00104, EC 2.7.1.23). Catalysed by NAD+ kinase: NIES37_43330, NIES37_54960.
* Tetrahydrofolate <=> THF-L-glutamate. ATP + Tetrahydrofolate + L-Glutamate <=> ADP + Orthophosphate + THF-L-glutamate (R00942, EC 6.3.2.17). Catalysed by dihydrofolate synthase / folylpolyglutamate synthase: NIES37_09050.
* Thiamine => 5-(2-Hydroxyethyl)-4-methylthiazole + 4-Amino-5-hydroxymethyl-2-methylpyrimidine. Thiamine + H2O <=> 4-Amino-5-hydroxymethyl-2-methylpyrimidine + 5-(2-Hydroxyethyl)-4-methylthiazole + H+ (R02133, EC 3.5.99.2). Catalysed by thiaminase (transcriptional activator TenA): NIES37_43350.
* 4-Amino-5-hydroxymethyl-2-methylpyrimidine => 4-Amino-2-methyl-5-(phosphooxymethyl)pyrimidine. ATP + 4-Amino-5-hydroxymethyl-2-methylpyrimidine <=> ADP + 4-Amino-2-methyl-5-(phosphooxymethyl)pyrimidine (R03471, EC 2.7.1.49). Catalysed by hydroxymethylpyrimidine/phosphomethylpyrimidine kinase: NIES37_06080.
* Enzyme N6-(dihydrolipoyl)lysine <=> Enzyme N6-(lipoyl)lysine. Enzyme N6-(dihydrolipoyl)lysine + NAD+ <=> Enzyme N6-(lipoyl)lysine + NADH + H+ (R07618, EC 1.8.1.4). Catalysed by dihydrolipoyl dehydrogenase: NIES37_54890.
* L-Methionine => S-Adenosyl-L-methionine. Orthophosphate + Diphosphate + S-Adenosyl-L-methionine <=> ATP + L-Methionine + H2O (R00177, EC 2.5.1.6). Catalysed by S-adenosylmethionine synthetase: NIES37_64950.
* Nicotinate => Nicotinate D-ribonucleotide. Nicotinate D-ribonucleotide + Diphosphate + ADP + Orthophosphate <=> Nicotinate + 5-Phospho-alpha-D-ribose 1-diphosphate + ATP + H2O + H+ (R01724, EC 6.3.4.21). Catalysed by nicotinate phosphoribosyltransferase: NIES37_48560.
* Cob(I)alamin => Cobamide coenzyme. ATP + Cob(I)alamin <=> Triphosphate + Cobamide coenzyme (R01492, EC 2.5.1.17). Catalysed by cob(I)alamin adenosyltransferase: NIES37_12100; cob(I)alamin adenosyltransferase: NIES37_19300, NIES37_23530.
* 3-(4-Hydroxyphenyl)pyruvate => Homogentisate. 3-(4-Hydroxyphenyl)pyruvate + Oxygen <=> Homogentisate + CO2 (R02521, EC 1.13.11.27). Catalysed by 4-hydroxyphenylpyruvate dioxygenase: NIES37_43840.
* L-Cysteine => [Enzyme]-S-sulfanylcysteine. [Enzyme]-cysteine + L-Cysteine <=> [Enzyme]-S-sulfanylcysteine + L-Alanine (R07460, EC 2.8.1.7). Catalysed by cysteine desulfurase: NIES37_08280, NIES37_19690, NIES37_30080, NIES37_49180, NIES37_59860.
* Octanoic acid => [Lipoyl-carrier protein E2]-N6-octanoyl-L-lysine. ATP + Octanoic acid + Lipoyl-carrier protein E2 <=> [Lipoyl-carrier protein E2]-N6-octanoyl-L-lysine + AMP + Diphosphate (R12429, EC 6.3.1.20). Catalysed by lipoate---protein ligase: NIES37_17220.
* THF-polyglutamate <=> THF-polyglutamate. ATP + THF-polyglutamate(n) + L-Glutamate <=> ADP + Orthophosphate + THF-polyglutamate(n+1) (R04241, EC 6.3.2.17). Catalysed by dihydrofolate synthase / folylpolyglutamate synthase: NIES37_09050.

Other genes on the map:
* NIES37_04560: 2-amino-4-hydroxy-6-hydroxymethyldihydropteridine pyrophosphokinase [K00950; EC 2.7.6.3]

Name of this pathway: Biosynthesis of cofactors - Tolypothrix tenuis
KEGG pathway ttq01240

Modules complete in this genome:
* Adenine ribonucleotide biosynthesis, IMP => ADP,ATP (M00049)
* Pyrimidine ribonucleotide biosynthesis, UMP => UDP/UTP,CDP/CTP (M00052)
* Heme biosynthesis, plants and bacteria, glutamate => heme (M00121)
* Lipoic acid biosynthesis, plants and bacteria, octanoyl-ACP => dihydrolipoyl-E2/H (M00881)
* Phylloquinone biosynthesis, chorismate (+ phytyl-PP) => phylloquinol (M00932)
* Biotin biosynthesis, BioU pathway, pimeloyl-ACP/CoA => biotin (M00950)
